Pathway: Fatty acid metabolism - Paracoccus yeei
KEGG pathway pye01212
Organism: Paracoccus yeei (Prokaryotes > Bacteria > Alphaproteobacteria > Paracoccus)
Genes are placed on KEGG's reference pathway by orthology. The organism may not use every step.
Class: Pathway map

## Fatty acid biosynthesis, elongation (module M00083, complete in this genome)
1) Acetyl-[acyl-carrier protein] + Malonyl-[acyl-carrier protein] => Acetoacetyl-[acp]. Acetyl-[acyl-carrier protein] + Malonyl-[acyl-carrier protein] <=> Acetoacetyl-[acp] + CO2 + Acyl-carrier protein (R04355, EC 2.3.1.179, 2.3.1.41). Catalysed by 3-oxoacyl-[acyl-carrier-protein] synthase I: A6J80_15010; 3-oxoacyl-[acyl-carrier-protein] synthase II: fabF (A6J80_05070).
2) Acetoacetyl-[acp] => (3R)-3-Hydroxybutanoyl-[acyl-carrier protein]. (3R)-3-Hydroxybutanoyl-[acyl-carrier protein] + NADP+ <=> Acetoacetyl-[acp] + NADPH + H+ (R04533, EC 1.1.1.100). Catalysed by 3-oxoacyl-[acyl-carrier protein] reductase: fabG (A6J80_02735), A6J80_08850, A6J80_19770, A6J80_22110.
3) (3R)-3-Hydroxybutanoyl-[acyl-carrier protein] => But-2-enoyl-[acyl-carrier protein]. (3R)-3-Hydroxybutanoyl-[acyl-carrier protein] <=> But-2-enoyl-[acyl-carrier protein] + H2O (R04428, EC 4.2.1.59). Catalysed by 3-hydroxyacyl-[acyl-carrier protein] dehydratase / trans-2-decenoyl-[acyl-carrier protein] isomerase: A6J80_15015; 3-hydroxyacyl-[acyl-carrier-protein] dehydratase: fabZ (A6J80_12815).
4) But-2-enoyl-[acyl-carrier protein] => Butyryl-[acp]. Butyryl-[acp] + NAD+ <=> But-2-enoyl-[acyl-carrier protein] + NADH + H+ (R04429, EC 1.3.1.9). Catalysed by enoyl-[acyl-carrier protein] reductase I: A6J80_15005, A6J80_15245, A6J80_21295. Alternatively: Butyryl-[acp] + NADP+ <=> But-2-enoyl-[acyl-carrier protein] + NADPH + H+ (R04430, EC 1.3.1.10). Catalysed by enoyl-[acyl-carrier protein] reductase I: A6J80_15005, A6J80_15245, A6J80_21295.
5) Butyryl-[acp] + Malonyl-[acyl-carrier protein] => 3-Oxohexanoyl-[acp]. Butyryl-[acp] + Malonyl-[acyl-carrier protein] <=> 3-Oxohexanoyl-[acp] + CO2 + Acyl-carrier protein (R04952, EC 2.3.1.179, 2.3.1.41). Catalysed by 3-oxoacyl-[acyl-carrier-protein] synthase I: A6J80_15010; 3-oxoacyl-[acyl-carrier-protein] synthase II: fabF.
6) 3-Oxohexanoyl-[acp] => (3R)-3-Hydroxyhexanoyl-[acyl-carrier protein]. (3R)-3-Hydroxyhexanoyl-[acyl-carrier protein] + NADP+ <=> 3-Oxohexanoyl-[acp] + NADPH + H+ (R04953, EC 1.1.1.100). Catalysed by 3-oxoacyl-[acyl-carrier protein] reductase: fabG, A6J80_08850, A6J80_19770, A6J80_22110.
7) (3R)-3-Hydroxyhexanoyl-[acyl-carrier protein] => trans-Hex-2-enoyl-[acp]. (3R)-3-Hydroxyhexanoyl-[acyl-carrier protein] <=> trans-Hex-2-enoyl-[acp] + H2O (R04954, EC 4.2.1.59). Catalysed by 3-hydroxyacyl-[acyl-carrier protein] dehydratase / trans-2-decenoyl-[acyl-carrier protein] isomerase: A6J80_15015; 3-hydroxyacyl-[acyl-carrier-protein] dehydratase: fabZ.
8) trans-Hex-2-enoyl-[acp] => Hexanoyl-[acp]. Hexanoyl-[acp] + NAD+ <=> trans-Hex-2-enoyl-[acp] + NADH + H+ (R04955, EC 1.3.1.9). Catalysed by enoyl-[acyl-carrier protein] reductase I: A6J80_15005, A6J80_15245, A6J80_21295. Alternatively: Hexanoyl-[acp] + NADP+ <=> trans-Hex-2-enoyl-[acp] + NADPH + H+ (R04956, EC 1.3.1.10). Catalysed by enoyl-[acyl-carrier protein] reductase I: A6J80_15005, A6J80_15245, A6J80_21295.
9) Hexanoyl-[acp] + Malonyl-[acyl-carrier protein] => 3-Oxooctanoyl-[acp]. Hexanoyl-[acp] + Malonyl-[acyl-carrier protein] <=> 3-Oxooctanoyl-[acp] + CO2 + Acyl-carrier protein (R04957, EC 2.3.1.179, 2.3.1.41). Catalysed by 3-oxoacyl-[acyl-carrier-protein] synthase I: A6J80_15010; 3-oxoacyl-[acyl-carrier-protein] synthase II: fabF.
10) 3-Oxooctanoyl-[acp] => (3R)-3-Hydroxyoctanoyl-[acyl-carrier protein]. (3R)-3-Hydroxyoctanoyl-[acyl-carrier protein] + NADP+ <=> 3-Oxooctanoyl-[acp] + NADPH + H+ (R04536, EC 1.1.1.100). Catalysed by 3-oxoacyl-[acyl-carrier protein] reductase: fabG, A6J80_08850, A6J80_19770, A6J80_22110.
11) (3R)-3-Hydroxyoctanoyl-[acyl-carrier protein] => trans-Oct-2-enoyl-[acp]. (3R)-3-Hydroxyoctanoyl-[acyl-carrier protein] <=> trans-Oct-2-enoyl-[acp] + H2O (R04537, EC 4.2.1.59). Catalysed by 3-hydroxyacyl-[acyl-carrier protein] dehydratase / trans-2-decenoyl-[acyl-carrier protein] isomerase: A6J80_15015; 3-hydroxyacyl-[acyl-carrier-protein] dehydratase: fabZ.
12) trans-Oct-2-enoyl-[acp] => Octanoyl-[acp]. Octanoyl-[acp] + NAD+ <=> trans-Oct-2-enoyl-[acp] + NADH + H+ (R04958, EC 1.3.1.9). Catalysed by enoyl-[acyl-carrier protein] reductase I: A6J80_15005, A6J80_15245, A6J80_21295. Alternatively: Octanoyl-[acp] + NADP+ <=> trans-Oct-2-enoyl-[acp] + NADPH + H+ (R04959, EC 1.3.1.10). Catalysed by enoyl-[acyl-carrier protein] reductase I: A6J80_15005, A6J80_15245, A6J80_21295.
13) Octanoyl-[acp] + Malonyl-[acyl-carrier protein] => 3-Oxodecanoyl-[acp]. Octanoyl-[acp] + Malonyl-[acyl-carrier protein] <=> 3-Oxodecanoyl-[acp] + CO2 + Acyl-carrier protein (R04960, EC 2.3.1.179, 2.3.1.41). Catalysed by 3-oxoacyl-[acyl-carrier-protein] synthase I: A6J80_15010; 3-oxoacyl-[acyl-carrier-protein] synthase II: fabF.
14) 3-Oxodecanoyl-[acp] => (3R)-3-Hydroxydecanoyl-[acyl-carrier protein]. (3R)-3-Hydroxydecanoyl-[acyl-carrier protein] + NADP+ <=> 3-Oxodecanoyl-[acp] + NADPH (R04534, EC 1.1.1.100). Catalysed by 3-oxoacyl-[acyl-carrier protein] reductase: fabG, A6J80_08850, A6J80_19770, A6J80_22110.
15) (3R)-3-Hydroxydecanoyl-[acyl-carrier protein] => trans-Dec-2-enoyl-[acp]. (3R)-3-Hydroxydecanoyl-[acyl-carrier protein] <=> trans-Dec-2-enoyl-[acp] + H2O (R04535, EC 4.2.1.59). Catalysed by 3-hydroxyacyl-[acyl-carrier protein] dehydratase / trans-2-decenoyl-[acyl-carrier protein] isomerase: A6J80_15015; 3-hydroxyacyl-[acyl-carrier-protein] dehydratase: fabZ.
16) trans-Dec-2-enoyl-[acp] => Decanoyl-[acp]. Decanoyl-[acp] + NAD+ <=> trans-Dec-2-enoyl-[acp] + NADH + H+ (R04961, EC 1.3.1.9). Catalysed by enoyl-[acyl-carrier protein] reductase I: A6J80_15005, A6J80_15245, A6J80_21295. Alternatively: Decanoyl-[acp] + NADP+ <=> trans-Dec-2-enoyl-[acp] + NADPH + H+ (R04962, EC 1.3.1.10). Catalysed by enoyl-[acyl-carrier protein] reductase I: A6J80_15005, A6J80_15245, A6J80_21295.
17) Decanoyl-[acp] + Malonyl-[acyl-carrier protein] => 3-Oxododecanoyl-[acp]. Decanoyl-[acp] + Malonyl-[acyl-carrier protein] <=> 3-Oxododecanoyl-[acp] + CO2 + Acyl-carrier protein (R04963, EC 2.3.1.179, 2.3.1.41). Catalysed by 3-oxoacyl-[acyl-carrier-protein] synthase I: A6J80_15010; 3-oxoacyl-[acyl-carrier-protein] synthase II: fabF.
18) 3-Oxododecanoyl-[acp] => (3R)-3-Hydroxydodecanoyl-[acyl-carrier protein]. (3R)-3-Hydroxydodecanoyl-[acyl-carrier protein] + NADP+ <=> 3-Oxododecanoyl-[acp] + NADPH + H+ (R04964, EC 1.1.1.100). Catalysed by 3-oxoacyl-[acyl-carrier protein] reductase: fabG, A6J80_08850, A6J80_19770, A6J80_22110.
19) (3R)-3-Hydroxydodecanoyl-[acyl-carrier protein] => trans-Dodec-2-enoyl-[acp]. (3R)-3-Hydroxydodecanoyl-[acyl-carrier protein] <=> trans-Dodec-2-enoyl-[acp] + H2O (R04965, EC 4.2.1.59). Catalysed by 3-hydroxyacyl-[acyl-carrier protein] dehydratase / trans-2-decenoyl-[acyl-carrier protein] isomerase: A6J80_15015; 3-hydroxyacyl-[acyl-carrier-protein] dehydratase: fabZ.
20) trans-Dodec-2-enoyl-[acp] => Dodecanoyl-[acyl-carrier protein]. Dodecanoyl-[acyl-carrier protein] + NAD+ <=> trans-Dodec-2-enoyl-[acp] + NADH + H+ (R04724, EC 1.3.1.9). Catalysed by enoyl-[acyl-carrier protein] reductase I: A6J80_15005, A6J80_15245, A6J80_21295. Alternatively: Dodecanoyl-[acyl-carrier protein] + NADP+ <=> trans-Dodec-2-enoyl-[acp] + NADPH + H+ (R04725, EC 1.3.1.10). Catalysed by enoyl-[acyl-carrier protein] reductase I: A6J80_15005, A6J80_15245, A6J80_21295.
21) Dodecanoyl-[acyl-carrier protein] + Malonyl-[acyl-carrier protein] => 3-Oxotetradecanoyl-[acp]. Dodecanoyl-[acyl-carrier protein] + Malonyl-[acyl-carrier protein] <=> 3-Oxotetradecanoyl-[acp] + CO2 + Acyl-carrier protein (R04726, EC 2.3.1.179, 2.3.1.41). Catalysed by 3-oxoacyl-[acyl-carrier-protein] synthase I: A6J80_15010; 3-oxoacyl-[acyl-carrier-protein] synthase II: fabF.
22) 3-Oxotetradecanoyl-[acp] => (3R)-3-Hydroxytetradecanoyl-[acyl-carrier protein]. (3R)-3-Hydroxytetradecanoyl-[acyl-carrier protein] + NADP+ <=> 3-Oxotetradecanoyl-[acp] + NADPH + H+ (R04566, EC 1.1.1.100). Catalysed by 3-oxoacyl-[acyl-carrier protein] reductase: fabG, A6J80_08850, A6J80_19770, A6J80_22110.
23) (3R)-3-Hydroxytetradecanoyl-[acyl-carrier protein] => trans-Tetradec-2-enoyl-[acp]. (3R)-3-Hydroxytetradecanoyl-[acyl-carrier protein] <=> trans-Tetradec-2-enoyl-[acp] + H2O (R04568, EC 4.2.1.59). Catalysed by 3-hydroxyacyl-[acyl-carrier protein] dehydratase / trans-2-decenoyl-[acyl-carrier protein] isomerase: A6J80_15015; 3-hydroxyacyl-[acyl-carrier-protein] dehydratase: fabZ.
24) trans-Tetradec-2-enoyl-[acp] => Tetradecanoyl-[acp]. Tetradecanoyl-[acp] + NAD+ <=> trans-Tetradec-2-enoyl-[acp] + NADH + H+ (R04966, EC 1.3.1.9). Catalysed by enoyl-[acyl-carrier protein] reductase I: A6J80_15005, A6J80_15245, A6J80_21295. Alternatively: Tetradecanoyl-[acp] + NADP+ <=> trans-Tetradec-2-enoyl-[acp] + NADPH + H+ (R04967, EC 1.3.1.10). Catalysed by enoyl-[acyl-carrier protein] reductase I: A6J80_15005, A6J80_15245, A6J80_21295.
25) Tetradecanoyl-[acp] + Malonyl-[acyl-carrier protein] => 3-Oxohexadecanoyl-[acp]. Tetradecanoyl-[acp] + Malonyl-[acyl-carrier protein] <=> 3-Oxohexadecanoyl-[acp] + CO2 + Acyl-carrier protein (R04968, EC 2.3.1.179, 2.3.1.41). Catalysed by 3-oxoacyl-[acyl-carrier-protein] synthase I: A6J80_15010; 3-oxoacyl-[acyl-carrier-protein] synthase II: fabF.
26) 3-Oxohexadecanoyl-[acp] => (3R)-3-Hydroxypalmitoyl-[acyl-carrier protein]. (3R)-3-Hydroxypalmitoyl-[acyl-carrier protein] + NADP+ <=> 3-Oxohexadecanoyl-[acp] + NADPH + H+ (R04543, EC 1.1.1.100). Catalysed by 3-oxoacyl-[acyl-carrier protein] reductase: fabG, A6J80_08850, A6J80_19770, A6J80_22110.
27) (3R)-3-Hydroxypalmitoyl-[acyl-carrier protein] => trans-Hexadec-2-enoyl-[acp]. (3R)-3-Hydroxypalmitoyl-[acyl-carrier protein] <=> trans-Hexadec-2-enoyl-[acp] + H2O (R04544, EC 4.2.1.59). Catalysed by 3-hydroxyacyl-[acyl-carrier protein] dehydratase / trans-2-decenoyl-[acyl-carrier protein] isomerase: A6J80_15015; 3-hydroxyacyl-[acyl-carrier-protein] dehydratase: fabZ.
28) trans-Hexadec-2-enoyl-[acp] => Hexadecanoyl-[acp]. Hexadecanoyl-[acp] + NAD+ <=> trans-Hexadec-2-enoyl-[acp] + NADH + H+ (R04969, EC 1.3.1.9). Catalysed by enoyl-[acyl-carrier protein] reductase I: A6J80_15005, A6J80_15245, A6J80_21295. Alternatively: Hexadecanoyl-[acp] + NADP+ <=> trans-Hexadec-2-enoyl-[acp] + NADPH + H+ (R04970, EC 1.3.1.10). Catalysed by enoyl-[acyl-carrier protein] reductase I: A6J80_15005, A6J80_15245, A6J80_21295.

## Fatty acid biosynthesis, initiation (module M00082, complete in this genome)
1) Acetyl-CoA => Malonyl-CoA. ATP + Acetyl-CoA + HCO3- <=> ADP + Orthophosphate + Malonyl-CoA (R00742, EC 6.4.1.2). Catalysed by acetyl-CoA carboxylase, biotin carboxylase subunit: accC (A6J80_19175); acetyl-CoA carboxylase carboxyl transferase subunit alpha: A6J80_11990; acetyl-CoA carboxylase carboxyl transferase subunit beta: A6J80_13620; acetyl-CoA carboxylase biotin carboxyl carrier protein: accB (A6J80_19170).
2) Malonyl-CoA => Malonyl-[acyl-carrier protein]. Malonyl-CoA + Acyl-carrier protein <=> CoA + Malonyl-[acyl-carrier protein] (R01626, EC 2.3.1.39). Catalysed by [acyl-carrier-protein] S-malonyltransferase: fabD (A6J80_02740).
3) From the substrate of step 1: Acetyl-CoA => Acetyl-[acyl-carrier protein]. Reaction R01624. No gene is listed for this step.
4) Acetyl-[acyl-carrier protein] + Malonyl-[acyl-carrier protein] => Acetoacetyl-[acp]. Reaction R04355 (A6J80_15010, fabF), as in step 1 of module M00083.
Alternative to steps 3-4: Acetyl-CoA + Malonyl-[acyl-carrier protein] => Acetoacetyl-[acp]. Acetyl-CoA + Malonyl-[acyl-carrier protein] <=> Acetoacetyl-[acp] + CoA + CO2 (R10707, EC 2.3.1.180). Catalysed by 3-oxoacyl-[acyl-carrier-protein] synthase III: A6J80_05400.

## beta-Oxidation (module M00087, partly present)
1) Palmitoyl-CoA => trans-Hexadec-2-enoyl-CoA. Palmitoyl-CoA + FAD <=> trans-Hexadec-2-enoyl-CoA + FADH2 (R01279, EC 1.3.8.7). Catalysed by acyl-CoA dehydrogenase: A6J80_20585.
2) trans-Hexadec-2-enoyl-CoA <=> (S)-3-Hydroxyhexadecanoyl-CoA. (S)-3-Hydroxyhexadecanoyl-CoA <=> trans-Hexadec-2-enoyl-CoA + H2O (R04738, EC 4.2.1.17). Catalysed by 3-hydroxyacyl-CoA dehydrogenase / enoyl-CoA hydratase / 3-hydroxybutyryl-CoA epimerase: A6J80_04900.
3) (S)-3-Hydroxyhexadecanoyl-CoA <=> 3-Oxopalmitoyl-CoA. (S)-3-Hydroxyhexadecanoyl-CoA + NAD+ <=> 3-Oxopalmitoyl-CoA + NADH + H+ (R04737, EC 1.1.1.35). Catalysed by 3-hydroxyacyl-CoA dehydrogenase / enoyl-CoA hydratase / 3-hydroxybutyryl-CoA epimerase: A6J80_04900.
4) 3-Oxopalmitoyl-CoA <=> Tetradecanoyl-CoA + Acetyl-CoA. Reaction R03991. No gene is listed for this step.
5) Tetradecanoyl-CoA => trans-Tetradec-2-enoyl-CoA. Tetradecanoyl-CoA + FAD <=> trans-Tetradec-2-enoyl-CoA + FADH2 (R03990, EC 1.3.8.7). Catalysed by acyl-CoA dehydrogenase: A6J80_20585.
6) trans-Tetradec-2-enoyl-CoA <=> (S)-3-Hydroxytetradecanoyl-CoA. (S)-3-Hydroxytetradecanoyl-CoA <=> trans-Tetradec-2-enoyl-CoA + H2O (R04740, EC 4.2.1.17). Catalysed by 3-hydroxyacyl-CoA dehydrogenase / enoyl-CoA hydratase / 3-hydroxybutyryl-CoA epimerase: A6J80_04900.
7) (S)-3-Hydroxytetradecanoyl-CoA <=> 3-Oxotetradecanoyl-CoA. (S)-3-Hydroxytetradecanoyl-CoA + NAD+ <=> 3-Oxotetradecanoyl-CoA + NADH (R04739, EC 1.1.1.35). Catalysed by 3-hydroxyacyl-CoA dehydrogenase / enoyl-CoA hydratase / 3-hydroxybutyryl-CoA epimerase: A6J80_04900.
8) 3-Oxotetradecanoyl-CoA <=> Lauroyl-CoA + Acetyl-CoA. Reaction R03858. No gene is listed for this step.
9) Lauroyl-CoA => 2-trans-Dodecenoyl-CoA. Lauroyl-CoA + FAD <=> 2-trans-Dodecenoyl-CoA + FADH2 (R03857, EC 1.3.8.7). Catalysed by acyl-CoA dehydrogenase: A6J80_20585.
10) 2-trans-Dodecenoyl-CoA <=> (S)-3-Hydroxydodecanoyl-CoA. (S)-3-Hydroxydodecanoyl-CoA <=> 2-trans-Dodecenoyl-CoA + H2O (R04170, EC 4.2.1.17). Catalysed by 3-hydroxyacyl-CoA dehydrogenase / enoyl-CoA hydratase / 3-hydroxybutyryl-CoA epimerase: A6J80_04900.
11) (S)-3-Hydroxydodecanoyl-CoA <=> 3-Oxododecanoyl-CoA. (S)-3-Hydroxydodecanoyl-CoA + NAD+ <=> 3-Oxododecanoyl-CoA + NADH + H+ (R04741, EC 1.1.1.35). Catalysed by 3-hydroxyacyl-CoA dehydrogenase / enoyl-CoA hydratase / 3-hydroxybutyryl-CoA epimerase: A6J80_04900.
12) 3-Oxododecanoyl-CoA <=> Decanoyl-CoA + Acetyl-CoA. Reaction R04742. No gene is listed for this step.
13) Decanoyl-CoA => trans-Dec-2-enoyl-CoA. Decanoyl-CoA + FAD <=> trans-Dec-2-enoyl-CoA + FADH2 (R04754, EC 1.3.8.7). Catalysed by acyl-CoA dehydrogenase: A6J80_20585.
14) trans-Dec-2-enoyl-CoA <=> (S)-Hydroxydecanoyl-CoA. (S)-Hydroxydecanoyl-CoA <=> trans-Dec-2-enoyl-CoA + H2O (R04744, EC 4.2.1.17). Catalysed by 3-hydroxyacyl-CoA dehydrogenase / enoyl-CoA hydratase / 3-hydroxybutyryl-CoA epimerase: A6J80_04900.
15) (S)-Hydroxydecanoyl-CoA <=> 3-Oxodecanoyl-CoA. Reaction R04743. No gene is listed for this step.
16) 3-Oxodecanoyl-CoA <=> Octanoyl-CoA + Acetyl-CoA. Reaction R03778. No gene is listed for this step.
17) Octanoyl-CoA => trans-Oct-2-enoyl-CoA. Octanoyl-CoA + FAD <=> trans-Oct-2-enoyl-CoA + FADH2 (R03777, EC 1.3.8.7). Catalysed by acyl-CoA dehydrogenase: A6J80_20585.
18) trans-Oct-2-enoyl-CoA <=> (S)-3-Hydroxyoctanoyl-CoA. (S)-3-Hydroxyoctanoyl-CoA <=> trans-Oct-2-enoyl-CoA + H2O (R04746, EC 4.2.1.17). Catalysed by 3-hydroxyacyl-CoA dehydrogenase / enoyl-CoA hydratase / 3-hydroxybutyryl-CoA epimerase: A6J80_04900.
19) (S)-3-Hydroxyoctanoyl-CoA <=> 3-Oxooctanoyl-CoA. (S)-3-Hydroxyoctanoyl-CoA + NAD+ <=> 3-Oxooctanoyl-CoA + NADH + H+ (R04745, EC 1.1.1.35). Catalysed by 3-hydroxyacyl-CoA dehydrogenase / enoyl-CoA hydratase / 3-hydroxybutyryl-CoA epimerase: A6J80_04900.
20) 3-Oxooctanoyl-CoA <=> Hexanoyl-CoA + Acetyl-CoA. Reaction R04747. No gene is listed for this step.
21) Hexanoyl-CoA => trans-Hex-2-enoyl-CoA. Hexanoyl-CoA + FAD <=> trans-Hex-2-enoyl-CoA + FADH2 (R04751, EC 1.3.8.1, 1.3.8.7). Catalysed by butyryl-CoA dehydrogenase: A6J80_00715; acyl-CoA dehydrogenase: A6J80_20585.
22) trans-Hex-2-enoyl-CoA <=> (S)-Hydroxyhexanoyl-CoA. (S)-Hydroxyhexanoyl-CoA <=> trans-Hex-2-enoyl-CoA + H2O (R04749, EC 4.2.1.17). Catalysed by 3-hydroxyacyl-CoA dehydrogenase / enoyl-CoA hydratase / 3-hydroxybutyryl-CoA epimerase: A6J80_04900.
23) (S)-Hydroxyhexanoyl-CoA <=> 3-Oxohexanoyl-CoA. (S)-Hydroxyhexanoyl-CoA + NAD+ <=> 3-Oxohexanoyl-CoA + NADH + H+ (R04748, EC 1.1.1.35). Catalysed by 3-hydroxyacyl-CoA dehydrogenase / enoyl-CoA hydratase / 3-hydroxybutyryl-CoA epimerase: A6J80_04900.
24) 3-Oxohexanoyl-CoA <=> Butanoyl-CoA + Acetyl-CoA. Acetyl-CoA + Butanoyl-CoA <=> CoA + 3-Oxohexanoyl-CoA (R01177, EC 2.3.1.9). Catalysed by acetyl-CoA C-acetyltransferase: A6J80_00710, A6J80_01180, A6J80_04890, A6J80_07290, A6J80_09305.
25) Butanoyl-CoA <=> Crotonoyl-CoA. Butanoyl-CoA + FAD <=> FADH2 + Crotonoyl-CoA (R01175, EC 1.3.8.1, 1.3.8.7). Catalysed by butyryl-CoA dehydrogenase: A6J80_00715; acyl-CoA dehydrogenase: A6J80_20585.
26) Crotonoyl-CoA <=> (S)-3-Hydroxybutanoyl-CoA. (S)-3-Hydroxybutanoyl-CoA <=> Crotonoyl-CoA + H2O (R03026, EC 4.2.1.17). Catalysed by 3-hydroxyacyl-CoA dehydrogenase / enoyl-CoA hydratase / 3-hydroxybutyryl-CoA epimerase: A6J80_04900.
27) (S)-3-Hydroxybutanoyl-CoA <=> Acetoacetyl-CoA. (S)-3-Hydroxybutanoyl-CoA + NAD+ <=> Acetoacetyl-CoA + NADH + H+ (R01975, EC 1.1.1.35). Catalysed by 3-hydroxyacyl-CoA dehydrogenase / enoyl-CoA hydratase / 3-hydroxybutyryl-CoA epimerase: A6J80_04900.
28) Acetoacetyl-CoA <=> Acetyl-CoA. 2 Acetyl-CoA <=> CoA + Acetoacetyl-CoA (R00238, EC 2.3.1.9). Catalysed by acetyl-CoA C-acetyltransferase: A6J80_00710, A6J80_01180, A6J80_04890, A6J80_07290, A6J80_09305.

## Further reactions
Hexadecanoic acid => Palmitoyl-CoA. ATP + Hexadecanoic acid + CoA <=> AMP + Palmitoyl-CoA + Diphosphate (R01280, EC 6.2.1.3). Catalysed by long-chain-fatty-acid---CoA ligase: A6J80_01185.
Hexadecanoyl-[acp] => 3-Oxostearoyl-[acp]. Hexadecanoyl-[acp] + Malonyl-[acyl-carrier protein] <=> 3-Oxostearoyl-[acp] + Acyl-carrier protein + CO2 (R07762, EC 2.3.1.179, 2.3.1.41). Catalysed by 3-oxoacyl-[acyl-carrier-protein] synthase I: A6J80_15010; 3-oxoacyl-[acyl-carrier-protein] synthase II: fabF.
3-Oxostearoyl-[acp] => (3R)-3-Hydroxyoctadecanoyl-[acyl-carrier protein]. 3-Oxostearoyl-[acp] + NADPH + H+ <=> (3R)-3-Hydroxyoctadecanoyl-[acyl-carrier protein] + NADP+ (R07763, EC 1.1.1.100). Catalysed by 3-oxoacyl-[acyl-carrier protein] reductase: fabG, A6J80_08850, A6J80_19770, A6J80_22110.
(3R)-3-Hydroxyoctadecanoyl-[acyl-carrier protein] => (2E)-Octadecenoyl-[acp]. (3R)-3-Hydroxyoctadecanoyl-[acyl-carrier protein] <=> (2E)-Octadecenoyl-[acp] + H2O (R07764, EC 2.3.1.-, 4.2.1.-). Catalysed by 3-hydroxyacyl-[acyl-carrier-protein] dehydratase: fabZ.
(2E)-Octadecenoyl-[acp] => Octadecanoyl-[acyl-carrier protein]. (2E)-Octadecenoyl-[acp] + NADH + H+ <=> Octadecanoyl-[acyl-carrier protein] + NAD+ (R07765, EC 1.3.1.9). Catalysed by enoyl-[acyl-carrier protein] reductase I: A6J80_15005, A6J80_15245, A6J80_21295.

## Modules complete in this genome
beta-Oxidation, acyl-CoA synthesis (M00086)
Fatty acid biosynthesis, initiation (M00082)
Fatty acid biosynthesis, elongation (M00083)
